Organism: Saccharomyces cerevisiae S288C
Source: YMDB

Proteins:
Probable 1-acyl-sn-glycerol-3-phosphate acyltransferase (SLC1, YDL052C, P33333); Glycerol-3-phosphate O-acyltransferase 1 (GPT1, YBL011W, P32784); Glycerol-3-phosphate O-acyltransferase 2 (GPT2, YKR067W, P36148); Lysophospholipid acyltransferase (ALE1, YOR175C, Q08548); CDP-diacylglycerol--glycerol-3-phosphate 3-phosphatidyltransferase (PGS1, YCL004W, P25578); Phosphatidate cytidylyltransferase (CDS1, YBR029C, P38221); Cardiolipin synthase (CRD1, YDL142C, Q07560); Lipase 5 (TGL5, YOR081C, Q12043); Lipase 4 (TGL4, YKR089C, P36165); Phosphatidylglycerophosphatase GEP4, mitochondrial (GEP4, YHR100C, P38812); Taz1p (N1NWI7); Cld1p (N1P9W4); Mitochondrial distribution and morphology protein 35 (MDM35, YKL053C-A, O60200); Mitochondrial distribution and morphology protein 10 (MDM10, YAL010C, P18409); Maintenance of mitochondrial morphology protein 1 (MMM1, YLL006W, P41800); Mitochondrial distribution and morphology protein 34 (MDM34, YGL219C, P53083); Phosphatidate cytidylyltransferase, mitochondrial (TAM41, YGR046W, P53230); Protein UPS1, mitochondrial (UPS1, YLR193C, Q05776); Lysophosphatidic acid:oleoyl-CoA acyltransferase 1 (LOA1, YPR139C, Q06508); Mitochondrial distribution and morphology protein 12 (MDM12, YOL009C, Q92328)

Metabolites:
Coenzyme A; Glycerol 3-phosphate; Pyrophosphate; LPA(16:0/0:0); Cytidine triphosphate; Palmityl-CoA; Dihydroxyacetone phosphate; Cytidine monophosphate; NADPH; NADP; hexadec-2-enoyl-CoA; palmitoyl-CoA; hydron; water; phosphate; PA(16:0/16:1(9Z)); CL(15:1(11Z)/15:1(9Z)/18:0/24:0); 1-MLCL(0:0/16:0/16:0/16:0); 2-MLCL(16:0/16:0/16:0/0:0); CDP-DG(15:1(11Z)/15:1(9Z)); CDP-DG(18:0/24:0); PA(15:1(11Z)/15:1(9Z)); PGP(15:1(11Z)/15:1(9Z)); PG(15:1(11Z)/15:1(9Z)); Glycerone phosphate

Reactions of these enzymes among the pathway's metabolites:
1. PA(15:1(11Z)/15:1(9Z)) + Hydrogen Ion + Cytidine triphosphate => Pyrophosphate + CDP-DG(15:1(11Z)/15:1(9Z)); enzyme: Phosphatidate cytidylyltransferase (CDS1), Phosphatidate cytidylyltransferase, mitochondrial (TAM41)
2. CDP-DG(15:1(11Z)/15:1(9Z)) + Glycerol 3-phosphate => PGP(15:1(11Z)/15:1(9Z)) + Hydrogen Ion + Cytidine monophosphate; enzyme: CDP-diacylglycerol--glycerol-3-phosphate 3-phosphatidyltransferase (PGS1)
3. PGP(15:1(11Z)/15:1(9Z)) + Water => Phosphate + PG(15:1(11Z)/15:1(9Z)); enzyme: Phosphatidylglycerophosphatase GEP4, mitochondrial (GEP4)
4. PG(15:1(11Z)/15:1(9Z)) + CDP-DG(18:0/24:0) => Cytidine monophosphate + Hydrogen Ion + CL(15:1(11Z)/15:1(9Z)/18:0/24:0); enzyme: Cardiolipin synthase (CRD1)
5. CL(15:1(11Z)/15:1(9Z)/18:0/24:0) => 1-MLCL(0:0/16:0/16:0/16:0); enzyme: Cld1p (N1P9W4)
6. 2-MLCL(16:0/16:0/16:0/0:0) => CL(15:1(11Z)/15:1(9Z)/18:0/24:0); enzyme: Taz1p (N1NWI7)

Pathway: Cardiolipin Biosynthesis CL(15:1(11Z)/15:1(9Z)/18:0/24:0) (PW011987)